Galactose metabolism in Lacticaseibacillus paracasei
Subsystem of Lactobacillus paracasei strain DPC2071 (Tjmoutinho/Lactobacillus), a genome-scale metabolic model of Lacticaseibacillus paracasei. It holds 15 reactions and 23 genes.
The model file names no subsystems; reactions are grouped by the subsystem or pathway that their identifiers have in BiGG, VMH, KEGG or MetaCyc, so a group may be only a fragment of its pathway.

1. UDPglucose 4-epimerase, EC 5.1.3.2
   UDP-glucose ⇌ UDP-galactose  (cytosol)
   Genes: 1597__SBML_DOTrSBML_DOT__peg_._2084 or 1597__SBML_DOTrSBML_DOT__peg_._965

2. UTP:alpha-D-galactose-1-phosphate uridylyltransferase, EC 2.7.7.10
   UTP + D-Galactose 1-phosphate ⇌ PPi + UDP-galactose  (cytosol)
   Genes: 1597__SBML_DOTrSBML_DOT__peg_._966

3. a-galactosidase (stachyose), EC 3.2.1.22
   H2O + Stachyose → Galactose + Melitose  (cytosol)
   Genes: 1597__SBML_DOTrSBML_DOT__peg_._2168 or 1597__SBML_DOTrSBML_DOT__peg_._853

4. melibiose galactohydrolase, EC 3.2.1.22
   H2O + Melibiose ⇌ D-Glucose + Galactose  (cytosol)
   Genes: 1597__SBML_DOTrSBML_DOT__peg_._2168 or 1597__SBML_DOTrSBML_DOT__peg_._853

5. ATP:D-galactose 1-phosphotransferase, EC 2.7.1.6
   ATP + Galactose ⇌ ADP + H+ + D-Galactose 1-phosphate  (cytosol)
   Genes: 1597__SBML_DOTrSBML_DOT__peg_._964

6. Raffinose galactohydrolase, EC 3.2.1.22
   H2O + Melitose → Sucrose + Galactose  (cytosol)
   Genes: 1597__SBML_DOTrSBML_DOT__peg_._2168 or 1597__SBML_DOTrSBML_DOT__peg_._853

7. sucrose glucohydrolase, EC 3.2.1.10, 3.2.1.20, 3.2.1.48
   H2O + Sucrose → D-Glucose + D-Fructose  (cytosol)
   Genes: (1597__SBML_DOTrSBML_DOT__peg_._2677 or 1597__SBML_DOTrSBML_DOT__peg_._790) or 1597__SBML_DOTrSBML_DOT__peg_._2666 or (1597__SBML_DOTrSBML_DOT__peg_._1880 or 1597__SBML_DOTrSBML_DOT__peg_._2657 or 1597__SBML_DOTrSBML_DOT__peg_._2778)

8. Lactose 6-phosphate 6-phosphogalactohydrolase, EC 3.2.1.85
   H2O + Lactose-6-phosphate → beta-D-Glucose + 6-Phospho-D-galactose  (cytosol)
   Genes: 1597__SBML_DOTrSBML_DOT__peg_._290 or 1597__SBML_DOTrSBML_DOT__peg_._524

9. D-Galactose 6-phosphate ketol-isomerase, EC 5.3.1.26
   6-Phospho-D-galactose ⇌ D-Tagatose 6-phosphate  (cytosol)
   Genes: 1597__SBML_DOTrSBML_DOT__peg_._979 or 1597__SBML_DOTrSBML_DOT__peg_._978

10. UTP:D-Tagatose 6-phosphate 1-phosphotransferase, EC 2.7.1.11
   UTP + D-Tagatose 6-phosphate ⇌ UDP + H+ + D-Tagatose 1,6-biphosphate  (cytosol)
   Genes: 1597__SBML_DOTrSBML_DOT__peg_._1247

11. CTP:D-Tagatose 6-phosphate 1-phosphotransferase, EC 2.7.1.11
   CTP + D-Tagatose 6-phosphate ⇌ H+ + CDP + D-Tagatose 1,6-biphosphate  (cytosol)
   Genes: 1597__SBML_DOTrSBML_DOT__peg_._1247

12. ATP:D-tagatose-6-phosphate 1-phosphotransferase, EC 2.7.1.11, 2.7.1.144, 2.7.1.56
   ATP + D-Tagatose 6-phosphate ⇌ ADP + H+ + D-Tagatose 1,6-biphosphate  (cytosol)
   Genes: ((1597__SBML_DOTrSBML_DOT__peg_._2651 or 1597__SBML_DOTrSBML_DOT__peg_._976) and 1597__SBML_DOTrSBML_DOT__peg_._1401) or 1597__SBML_DOTrSBML_DOT__peg_._1415 or 1597__SBML_DOTrSBML_DOT__peg_._1247 or 1597__SBML_DOTrSBML_DOT__peg_._964

13. ITP:D-Tagatose 6-phosphate 1-phosphotransferase, EC 2.7.1.11
   ITP + D-Tagatose 6-phosphate ⇌ H+ + IDP + D-Tagatose 1,6-biphosphate  (cytosol)
   Genes: 1597__SBML_DOTrSBML_DOT__peg_._1247

14. D-tagatose 1,6-bisphosphate D-glyceraldehyde-3-phosphate-lyase (glycerone-phosphate-forming), EC 4.1.2.40
   D-Tagatose 1,6-biphosphate ⇌ Glycerone-phosphate + Glyceraldehyde3-phosphate  (cytosol)
   Genes: 1597__SBML_DOTrSBML_DOT__peg_._618 or 1597__SBML_DOTrSBML_DOT__peg_._977

15. rxn03838, EC 3.2.1.22
   H2O + Manninotriose → Galactose + Melibiose  (cytosol)
   Genes: 1597__SBML_DOTrSBML_DOT__peg_._2168 or 1597__SBML_DOTrSBML_DOT__peg_._853